One subsystem of RECON4_modified (SysBioChalmers/EnzymeConstrained_humanModels), a genome-scale metabolic model of an organism or community that the file does not name: 514 reactions and 93 genes (part 1 of 2).

1. HMR_0027
   activation-ppara [cytosol] => activation-ppara [mitochondria]
   Genes: ALAS1 or CPT1A or ACADM or HMGCS2 or ACSL1 or CPT2

2. Cholate Coenzyme A Ligase, EC 6.2.1.7
   3alpha,7alpha,12alpha-trihydroxy-5beta-cholestanate [cytosol] <=> 3alpha,7alpha,12alpha-trihydroxy-5beta-cholestanate [mitochondria]
   Genes: SLC27A5 or SLC27A2

3. 7Alpha-Hydroxycholest-4-En-3-One 12Alpha-Hydroxylase, EC 1.14.13.95
   25(R)THCA-CoA [cytosol] <=> 25(R)THCA-CoA [mitochondria]
   Genes: CYP8B1

4. Cholate Coenzyme A Ligase, EC 6.2.1.7
   cholate [mitochondria] => cholate [cytosol]
   Genes: SLC27A5 or SLC27A2

5. HMR_1679
   5beta-cholestane-3alpha,7alpha-diol [cytosol] <=> 5beta-cholestane-3alpha,7alpha-diol [mitochondria]

6. HMR_1694, EC 2.3.1.176, 2.3.1.16
   3alpha,7alpha-dihydroxy-5beta-cholestanate [cytosol] <=> 3alpha,7alpha-dihydroxy-5beta-cholestanate [mitochondria]
   Genes: ACAA1 or HADHB or MYO5B or ACAA2

7. HMR 1744
   5beta-cholestan-3alpha,7alpha,12alpha,24(S)-tetrol [cytosol] => 5beta-cholestan-3alpha,7alpha,12alpha,24(S)-tetrol [mitochondria]

8. HMR 1745
   5beta-cholestan-3alpha,7alpha,24(S)-triol [cytosol] => 5beta-cholestan-3alpha,7alpha,24(S)-triol [mitochondria]

9. HMR 1752
   tetraHCA [mitochondria] => tetraHCA [cytosol]

10. HMR 1753
   3,7,24THCA [mitochondria] => 3,7,24THCA [cytosol]

11. HMR 1764
   27-hydroxycholesterol [cytosol] <=> 27-hydroxycholesterol [mitochondria]

12. HMR_1772
   5beta-cholestane-3alpha,7alpha,12alpha,26-tetrol [cytosol] <=> 5beta-cholestane-3alpha,7alpha,12alpha,26-tetrol [mitochondria]

13. HMR_4271, EC 1.6.1.1, 1.6.1.2
   H+ [cytosol] + NADH [mitochondria] + NADP+ [mitochondria] => H+ [mitochondria] + NAD+ [mitochondria] + NADPH [mitochondria]
   Genes: NNT

14. HMR_8428
   creatine [cytosol] => creatine [mitochondria]

15. HMR_8430
   creatine-phosphate [mitochondria] => creatine-phosphate [cytosol]

16. HMR_9015
   SAM [cytosol] => SAM [mitochondria]

17. HMR 9019
   CDP [cytosol] => CDP [mitochondria]

18. HMR_9020
   FAD [cytosol] => FAD [mitochondria]

19. HMR 0166
   pentanoyl-CoA [cytosol] <=> pentanoyl-CoA [mitochondria]

20. HMR_0169
   hexanoyl-CoA [cytosol] <=> hexanoyl-CoA [mitochondria]

21. HMR 0172
   heptanoyl-CoA [cytosol] <=> heptanoyl-CoA [mitochondria]

22. HMR_0175
   octanoyl-CoA [cytosol] <=> octanoyl-CoA [mitochondria]

23. HMR 0178
   nonanoyl-CoA [cytosol] <=> nonanoyl-CoA [mitochondria]

24. HMR 0182
   decanoyl-CoA [cytosol] <=> decanoyl-CoA [mitochondria]

25. HMR 0185
   undecanoyl-CoA [cytosol] <=> undecanoyl-CoA [mitochondria]

26. HMR_0446
   glycerol [cytosol] <=> glycerol [mitochondria]

27. HMR_0578
   acyl-CoA-CL pool [cytosol] => acyl-CoA-CL pool [mitochondria]

28. HMR 0587
   CL pool [cytosol] <=> CL pool [mitochondria]

29. HMR 0962
   5(S)-HPETE [cytosol] <=> 5(S)-HPETE [mitochondria]

30. HMR_1145
   5-oxo-6-trans-LTB4 [cytosol] <=> 5-oxo-6-trans-LTB4 [mitochondria]

31. HMR_1173
   3-oxo-10(R)-hydroxy-octadeca-(6E,8E,12Z)-trienoate [cytosol] <=> 3-oxo-10(R)-hydroxy-octadeca-(6E,8E,12Z)-trienoate [mitochondria]

32. HMR_1187
   5-oxo-(6E)-12-epi-LTB4 [cytosol] <=> 5-oxo-(6E)-12-epi-LTB4 [mitochondria]

33. HMR_1215
   3-oxo-10(S)-hydroxy-octadeca-(6E,8E,12Z)-trienoate [cytosol] <=> 3-oxo-10(S)-hydroxy-octadeca-(6E,8E,12Z)-trienoate [mitochondria]

34. HMR 1243
   20-COOH-10,11-dihydro-LTB4 [cytosol] <=> 20-COOH-10,11-dihydro-LTB4 [mitochondria]

35. HMR_1267
   10,11-dihydro-LTB4-CoA [cytosol] => 10,11-dihydro-LTB4-CoA [mitochondria]

36. HMR 1284
   10,11-dihydro-12-epi-LTB4 [cytosol] <=> 10,11-dihydro-12-epi-LTB4 [mitochondria]

37. HMR_1572
   HMG-CoA [cytosol] <=> HMG-CoA [mitochondria]

38. HMR_1602
   5beta-cholestan-3alpha,7alpha,12alpha-triol [cytosol] <=> 5beta-cholestan-3alpha,7alpha,12alpha-triol [mitochondria]

39. HMR_1915
   cholesterol [cytosol] <=> cholesterol [mitochondria]

40. HMR_5046
   cholesterol [lysosome] <=> cholesterol [mitochondria]
   Genes: STARD3

41. Cholesterol Intracellular Transport
   cholesterol [endoplasmic reticulum] <=> cholesterol [mitochondria]
   Evidence: PMID 12370263, 12770731

42. HMR_1925
   cholesterol-STAR [cytosol] <=> cholesterol-STAR [mitochondria]

43. HMR_1936
   pregnenolone [cytosol] <=> pregnenolone [mitochondria]

44. HMR_1994
   11-deoxycortisol [cytosol] => 11-deoxycortisol [mitochondria]

45. HMR_1997
   cortisol [cytosol] <=> cortisol [mitochondria]

46. HMR_2008
   11-deoxycorticosterone [cytosol] => 11-deoxycorticosterone [mitochondria]

47. HMR_2065
   estrone-2,3-quinone [cytosol] <=> estrone-2,3-quinone [mitochondria]

48. HMR_2080
   estrone-3,4-quinone [cytosol] <=> estrone-3,4-quinone [mitochondria]

49. HMR_2094
   17beta-estradiol-3,4-quinone [cytosol] + H+ [cytosol] <=> 17beta-estradiol-3,4-quinone [mitochondria] + H+ [mitochondria]

50. HMR_2105
   17beta-estradiol-2,3-quinone [cytosol] <=> 17beta-estradiol-2,3-quinone [mitochondria]

51. HMR 2127
   calcitriol [cytosol] <=> calcitriol [mitochondria]

52. HMR_2141, EC 1.14.13.126
   calcitriol + H+ + NADPH + O2 => calcitetrol + H2O + NADP+  (mitochondria)
   Genes: CYP24A1

53. HMR_3746
   3-methyl-2-oxobutyrate [cytosol] <=> 3-methyl-2-oxobutyrate [mitochondria]

54. HMR_3762
   2-methyl-3-oxopropanoate [cytosol] <=> 2-methyl-3-oxopropanoate [mitochondria]

55. HMR_3921
   L-cystathionine [cytosol] <=> L-cystathionine [mitochondria]

56. HMR_3946
   H2O2 [cytosol] <=> H2O2 [mitochondria]

57. HMR_3950
   5,10-methylene-THF [cytosol] <=> 5,10-methylene-THF [mitochondria]

58. HMR_3952
   THF [cytosol] <=> THF [mitochondria]

59. HMR_3954
   aminoacetone [mitochondria] => aminoacetone [cytosol]

60. HMR_4205
   H+ [cytosol] + thiamin-PP [cytosol] <=> H+ [mitochondria] + thiamin-PP [mitochondria]

61. HMR 4266
   nicotinamide D-ribonucleotide [cytosol] <=> nicotinamide D-ribonucleotide [mitochondria]

62. HMR_4684
   H+ [cytosol] + phenylacetaldehyde [cytosol] <=> H+ [mitochondria] + phenylacetaldehyde [mitochondria]

63. Intracellular Transport of Pacald
   phenylacetaldehyde [cytosol] <=> phenylacetaldehyde [mitochondria]

64. HMR_4692
   4-aminobutyrate [cytosol] <=> 4-aminobutyrate [mitochondria]

65. HMR_4729
   N-pantothenoylcysteine [cytosol] <=> N-pantothenoylcysteine [mitochondria]

66. HMR_4738
   2-aminoadipate 6-semialdehyde [cytosol] + L-2-aminoadipate [mitochondria] <=> 2-aminoadipate 6-semialdehyde [mitochondria] + L-2-aminoadipate [cytosol]

67. HMR_8022
   AKG [cytosol] + L-2-aminoadipate [mitochondria] <=> AKG [mitochondria] + L-2-aminoadipate [cytosol]
   Genes: SLC25A21

68. HMR_4237
   2-oxoadipate [cytosol] + AKG [mitochondria] <=> 2-oxoadipate [mitochondria] + AKG [cytosol]
   Genes: SLC25A21

69. HMR_4851
   AKG [cytosol] + succinate [mitochondria] <=> AKG [mitochondria] + succinate [cytosol]
   Genes: SLC25A10

70. HMR_4852
   AKG [cytosol] + malate [mitochondria] <=> AKG [mitochondria] + malate [cytosol]
   Genes: SLC25A11

71. HMR_6286
   AKG [mitochondria] + citrate [cytosol] + H+ [cytosol] => AKG [cytosol] + citrate [mitochondria] + H+ [mitochondria]
   Genes: SLC25A1

72. HMR_6330
   AKG [cytosol] + Pi [mitochondria] <=> AKG [mitochondria] + Pi [cytosol]
   Genes: SLC25A10

73. HMR_6289
   AKG [mitochondria] + H+ [cytosol] + isocitrate [cytosol] => AKG [cytosol] + H+ [mitochondria] + isocitrate [mitochondria]
   Genes: SLC25A1

74. HMR_6391
   AKG [cytosol] + GSH [mitochondria] <=> AKG [mitochondria] + GSH [cytosol]
   Genes: SLC25A11

75. HMR_6293
   AKG [mitochondria] + cis-aconitate [cytosol] + H+ [cytosol] => AKG [cytosol] + cis-aconitate [mitochondria] + H+ [mitochondria]
   Genes: SLC25A1

76. Alpha-Ketoglutarate/Malate Transporter, EC 4.1.1.21
   AKG [mitochondria] + malate [cytosol] <=> AKG [cytosol] + malate [mitochondria]
   Genes: SLC25A11 or SLC25A10
   Evidence: PMID 14598172

77. Mitochondrial Carrier (Mc) Tcdb:2.A.29.7.2
   AKG [cytosol] + citrate [mitochondria] <=> AKG [mitochondria] + citrate [cytosol]
   Genes: SLC25A1
   Evidence: PMID 14598172, 16919238, 17173541, 18406340, 8132483

78. Mitochondrial Carrier (Mc) Tcdb:2.A.29.7.2
   AKG [cytosol] + cis-aconitate [mitochondria] <=> AKG [mitochondria] + cis-aconitate [cytosol]
   Genes: SLC25A1
   Evidence: PMID 14598172, 16919238, 17173541, 18406340, 8132483

79. Mitochondrial Carrier (Mc) Tcdb:2.A.29.2.1
   AKG [mitochondria] + GSH [cytosol] <=> AKG [cytosol] + GSH [mitochondria]
   Genes: SLC25A11
   Evidence: PMID 15845418

80. HMR_4940
   GSH [cytosol] + Pi [mitochondria] <=> GSH [mitochondria] + Pi [cytosol]
   Genes: SLC25A10

81. HMR_6276
   cis-aconitate [cytosol] + citrate [mitochondria] <=> cis-aconitate [mitochondria] + citrate [cytosol]
   Genes: SLC25A1

82. HMR_6277
   cis-aconitate [cytosol] + isocitrate [mitochondria] <=> cis-aconitate [mitochondria] + isocitrate [cytosol]
   Genes: SLC25A1

83. HMR_6298
   cis-aconitate [mitochondria] + PEP [cytosol] <=> cis-aconitate [cytosol] + PEP [mitochondria]
   Genes: SLC25A1

84. HMR_6294
   cis-aconitate [cytosol] + H+ [cytosol] + succinate [mitochondria] => cis-aconitate [mitochondria] + H+ [mitochondria] + succinate [cytosol]
   Genes: SLC25A1

85. Mitochondrial Carrier (Mc) Tcdb:2.A.29.7.2
   cis-aconitate [mitochondria] + succinate [cytosol] <=> cis-aconitate [cytosol] + succinate [mitochondria]
   Genes: SLC25A1
   Evidence: PMID 14598172, 16919238, 17173541, 18406340, 8132483

86. HMR_6295
   cis-aconitate [cytosol] + H+ [cytosol] + malate [mitochondria] => cis-aconitate [mitochondria] + H+ [mitochondria] + malate [cytosol]
   Genes: SLC25A1

87. Mitochondrial Carrier (Mc) Tcdb:2.A.29.7.2
   cis-aconitate [mitochondria] + malate [cytosol] <=> cis-aconitate [cytosol] + malate [mitochondria]
   Genes: SLC25A1
   Evidence: PMID 14598172, 16919238, 17173541, 18406340, 8132483

88. HMR_6296
   cis-aconitate [cytosol] + H+ [cytosol] + oxalate [mitochondria] => cis-aconitate [mitochondria] + H+ [mitochondria] + oxalate [cytosol]
   Genes: SLC25A1

89. Mitochondrial Carrier (Mc) Tcdb:2.A.29.7.2
   cis-aconitate [mitochondria] + oxalate [cytosol] <=> cis-aconitate [cytosol] + oxalate [mitochondria]
   Genes: SLC25A1
   Evidence: PMID 14598172, 16919238, 17173541, 18406340, 8132483

90. HMR_6288
   citrate [cytosol] + H+ [cytosol] + oxalate [mitochondria] => citrate [mitochondria] + H+ [mitochondria] + oxalate [cytosol]
   Genes: SLC25A1

91. HMR_4971
   citrate [mitochondria] + PEP [cytosol] <=> citrate [cytosol] + PEP [mitochondria]
   Genes: SLC25A1

92. HMR 4964
   citrate [cytosol] + H+ [cytosol] + malate [mitochondria] => citrate [mitochondria] + H+ [mitochondria] + malate [cytosol]
   Genes: SLC25A1

93. HMR_4972
   citrate [cytosol] + isocitrate [mitochondria] <=> citrate [mitochondria] + isocitrate [cytosol]
   Genes: SLC25A1

94. Citratetransporter,mitochondrial
   citrate [mitochondria] => citrate [cytosol]

95. HMR_6287
   citrate [cytosol] + H+ [cytosol] + succinate [mitochondria] => citrate [mitochondria] + H+ [mitochondria] + succinate [cytosol]
   Genes: SLC25A1

96. Citrate Transport, Mitochondrial, EC 4.2.1.56
   citrate [cytosol] + malate [mitochondria] <=> citrate [mitochondria] + malate [cytosol]
   Genes: SLC25A1
   Evidence: PMID 14598172

97. Citrate Transport, Mitochondrial, EC 4.1.3.25
   citrate [cytosol] + PEP [mitochondria] <=> citrate [mitochondria] + PEP [cytosol]
   Genes: SLC25A1
   Evidence: PMID 14598172

98. Mitochondrial Carrier (Mc) Tcdb:2.A.29.7.2
   citrate [cytosol] + succinate [mitochondria] <=> citrate [mitochondria] + succinate [cytosol]
   Genes: SLC25A1
   Evidence: PMID 14598172, 16919238, 17173541, 18406340, 8132483

99. Mitochondrial Carrier (Mc) Tcdb:2.A.29.7.2
   citrate [mitochondria] + oxalate [cytosol] <=> citrate [cytosol] + oxalate [mitochondria]
   Genes: SLC25A1
   Evidence: PMID 14598172, 16919238, 17173541, 18406340, 8132483

100. HMR_6292
   H+ [cytosol] + isocitrate [cytosol] + oxalate [mitochondria] => H+ [mitochondria] + isocitrate [mitochondria] + oxalate [cytosol]
   Genes: SLC25A1

101. HMR_6297
   isocitrate [mitochondria] + PEP [cytosol] <=> isocitrate [cytosol] + PEP [mitochondria]
   Genes: SLC25A1

102. HMR_6290
   H+ [cytosol] + isocitrate [cytosol] + succinate [mitochondria] => H+ [mitochondria] + isocitrate [mitochondria] + succinate [cytosol]
   Genes: SLC25A1

103. Mitochondrial Carrier (Mc) Tcdb:2.A.29.7.2
   isocitrate [mitochondria] + malate [cytosol] <=> isocitrate [cytosol] + malate [mitochondria]
   Genes: SLC25A1
   Evidence: PMID 14598172, 16919238, 17173541, 18406340, 8132483

104. HMR_6291
   H+ [cytosol] + isocitrate [cytosol] + malate [mitochondria] => H+ [mitochondria] + isocitrate [mitochondria] + malate [cytosol]
   Genes: SLC25A1

105. Mitochondrial Carrier (Mc) Tcdb:2.A.29.7.2
   isocitrate [mitochondria] + succinate [cytosol] <=> isocitrate [cytosol] + succinate [mitochondria]
   Genes: SLC25A1
   Evidence: PMID 14598172, 16919238, 17173541, 18406340, 8132483

106. Mitochondrial Carrier (Mc) Tcdb:2.A.29.7.2
   isocitrate [mitochondria] + oxalate [cytosol] <=> isocitrate [cytosol] + oxalate [mitochondria]
   Genes: SLC25A1
   Evidence: PMID 14598172, 16919238, 17173541, 18406340, 8132483

107. HMR_6331
   oxalate [mitochondria] + Pi [cytosol] <=> oxalate [cytosol] + Pi [mitochondria]
   Genes: SLC25A10

108. Mitochondrial Carrier (Mc) Tcdb:2.A.29.2.7
   oxalate [cytosol] + Pi [mitochondria] <=> oxalate [mitochondria] + Pi [cytosol]
   Genes: SLC25A10
   Evidence: PMID 10585886, 14598172, 4424886, 4441366, 5099217, 8329439

109. HMR_4854
   fumarate [cytosol] + succinate [mitochondria] <=> fumarate [mitochondria] + succinate [cytosol]
   Genes: SLC25A10

110. HMR_3971
   fumarate [mitochondria] + Pi [cytosol] <=> fumarate [cytosol] + Pi [mitochondria]
   Genes: SLC25A10

111. HMR_4855
   fumarate [cytosol] + malate [mitochondria] <=> fumarate [mitochondria] + malate [cytosol]
   Genes: SLC25A11

112. HMR_6521
   fumarate [cytosol] + thiosulfate [mitochondria] <=> fumarate [mitochondria] + thiosulfate [cytosol]
   Genes: SLC25A10

113. HMR_8741
   fumarate [cytosol] + sulfite [mitochondria] <=> fumarate [mitochondria] + sulfite [cytosol]
   Genes: SLC25A10

114. HMR_8742
   fumarate [cytosol] + sulfate [mitochondria] <=> fumarate [mitochondria] + sulfate [cytosol]
   Genes: SLC25A10

115. Fumarate Transport, Mitochondrial
   fumarate [cytosol] + Pi [mitochondria] <=> fumarate [mitochondria] + Pi [cytosol]
   Genes: SLC25A10
   Evidence: PMID 14598172, 3587497

116. HMR_4863
   succinate [cytosol] + sulfate [mitochondria] <=> succinate [mitochondria] + sulfate [cytosol]

117. HMR_4862
   Pi [cytosol] + succinate [mitochondria] <=> Pi [mitochondria] + succinate [cytosol]
   Genes: SLC25A10

118. HMR_4864
   succinate [cytosol] + sulfite [mitochondria] <=> succinate [mitochondria] + sulfite [cytosol]
   Genes: SLC25A10

119. Succinate Transport, Mitochondrial, EC 2.4.99.8
   Pi [mitochondria] + succinate [cytosol] <=> Pi [cytosol] + succinate [mitochondria]
   Genes: SLC25A10
   Evidence: PMID 14598172

120. HMR_4184, EC 1.8.2.1
   2 ferricytochrome C [mitochondria] + H2O [cytosol] + sulfite [cytosol] => 2 ferrocytochrome C [mitochondria] + 2 H+ [cytosol] + sulfate [cytosol]

121. HMR_4867
   malate [cytosol] + sulfate [mitochondria] <=> malate [mitochondria] + sulfate [cytosol]
   Genes: SLC25A10

122. HMR_3949
   malate [mitochondria] + OAA [cytosol] => malate [cytosol] + OAA [mitochondria]

123. HMR_4865
   malate [mitochondria] + Pi [cytosol] <=> malate [cytosol] + Pi [mitochondria]
   Genes: SLC25A10

124. HMR_4868
   malate [cytosol] + sulfite [mitochondria] <=> malate [mitochondria] + sulfite [cytosol]
   Genes: SLC25A10

125. HMR_6522
   malate [cytosol] + thiosulfate [mitochondria] <=> malate [mitochondria] + thiosulfate [cytosol]
   Genes: SLC25A10

126. Malate Transport, Mitochondrial
   malate [cytosol] + Pi [mitochondria] <=> malate [mitochondria] + Pi [cytosol]
   Genes: SLC25A10
   Evidence: PMID 14598172

127. HMR_4872
   malonate [cytosol] + sulfite [mitochondria] <=> malonate [mitochondria] + sulfite [cytosol]
   Genes: SLC25A10

128. HMR_4870
   malonate [mitochondria] + Pi [cytosol] <=> malonate [cytosol] + Pi [mitochondria]
   Genes: SLC25A10

129. HMR_4871
   malonate [cytosol] + sulfate [mitochondria] <=> malonate [mitochondria] + sulfate [cytosol]
   Genes: SLC25A10

130. Mitochondrial Carrier (Mc) Tcdb:2.A.29.2.2, EC 1.5.1.20
   malonate [cytosol] + Pi [mitochondria] <=> malonate [mitochondria] + Pi [cytosol]
   Genes: SLC25A10
   Evidence: PMID 10585886, 14598172, 4424886, 4441366, 5099217, 8329439

131. HMR_8771
   ATP [cytosol] + GSH [cytosol] + H2O [cytosol] => ADP [cytosol] + GSH [mitochondria] + Pi [cytosol]

132. HMR_4743
   5-aminolevulinate [cytosol] <=> 5-aminolevulinate [mitochondria]

133. HMR_4754
   protoporphyrinogen IX [cytosol] => protoporphyrinogen IX [mitochondria]
   Genes: ABCB6

134. HMR 4756
   protoporphyrin [cytosol] <=> protoporphyrin [mitochondria]
   Genes: ABCB6

135. HMR_4843
   GDP [cytosol] + GTP [mitochondria] <=> GDP [mitochondria] + GTP [cytosol]
   Genes: ALDH3A1 or ALDH3B2 or ALDH1A3

136. HMR_4850
   dUMP [mitochondria] => dUMP [cytosol]

137. HMR_4874
   NH3 [cytosol] <=> NH3 [mitochondria]

138. HMR_4888
   H2O [cytosol] <=> H2O [mitochondria]
   Genes: AQP8

139. HMR_4898
   O2 [cytosol] <=> O2 [mitochondria]

140. HMR_4905
   ATP [cytosol] + Pi [mitochondria] => ATP [mitochondria] + Pi [cytosol]

141. HMR_4914
   CoA [cytosol] <=> CoA [mitochondria]
   Genes: SLC25A16

142. HMR_4922
   CO2 [cytosol] <=> CO2 [mitochondria]

143. HMR_4951
   urea [cytosol] <=> urea [mitochondria]
   Genes: AQP9

144. HMR_4953
   beta-alanine [cytosol] <=> beta-alanine [mitochondria]

145. HMR_4977
   acetoacetate [cytosol] + H+ [cytosol] => acetoacetate [mitochondria] + H+ [mitochondria]
   Genes: SLC16A1

146. HMR_5426
   acetoacetate [cytosol] + pyruvate [mitochondria] <=> acetoacetate [mitochondria] + pyruvate [cytosol]

147. HMR_4926
   H+ [cytosol] + pyruvate [cytosol] => H+ [mitochondria] + pyruvate [mitochondria]
   Genes: MPC1 or MPC2 or MPC1L

148. HMR_4979
   thymine [cytosol] => thymine [mitochondria]

149. HMR_4997
   deoxyguanosine [cytosol] => deoxyguanosine [mitochondria]
   Genes: SLC29A1 or SLC29A2

150. HMR_4998
   dGMP [mitochondria] => dGMP [cytosol]

151. HMR_5006
   folate [cytosol] => folate [mitochondria]

152. HMR_5014
   dihydrothymine [mitochondria] => dihydrothymine [cytosol]

153. HMR_5022
   NH4+ [cytosol] <=> NH4+ [mitochondria]
   Genes: RHAG or RHBG or RHCG

154. HMR_5031
   adenosine [cytosol] <=> adenosine [mitochondria]
   Genes: SLC29A1

155. HMR_5033
   thymidine [cytosol] <=> thymidine [mitochondria]
   Genes: SLC29A1

156. HMR_5043
   H+ [cytosol] + Pi [cytosol] <=> H+ [mitochondria] + Pi [mitochondria]
   Genes: SLC25A3

157. HMR_5096
   asparagine [cytosol] => asparagine [mitochondria]

158. HMR_5099
   H+ [cytosol] + tyrosine [cytosol] <=> H+ [mitochondria] + tyrosine [mitochondria]

159. HMR_5107
   H+ [cytosol] + isoleucine [cytosol] => H+ [mitochondria] + isoleucine [mitochondria]

160. Transport of Isoleucine, Mitochondrial, EC 1.1.1.42
   isoleucine [cytosol] <=> isoleucine [mitochondria]
   Evidence: PMID 11004451

161. HMR_5109
   H+ [cytosol] + leucine [cytosol] <=> H+ [mitochondria] + leucine [mitochondria]

162. Transport of L-Leucine, Mitochondrial, EC 1.1.1.28
   leucine [cytosol] <=> leucine [mitochondria]
   Evidence: PMID 11004451

163. HMR_5112
   methionine [cytosol] => methionine [mitochondria]

164. HMR_5113
   alanine [cytosol] => alanine [mitochondria]
   Genes: TP250

165. HMR_5114
   serine [cytosol] => serine [mitochondria]

166. HMR_5117
   threonine [cytosol] => threonine [mitochondria]

167. HMR_5118
   H+ [cytosol] + valine [cytosol] => H+ [mitochondria] + valine [mitochondria]

168. Valine Reversible Mitochondrial Transport
   valine [cytosol] <=> valine [mitochondria]
   Evidence: PMID 11004451

169. HMR_5121
   cysteine [cytosol] => cysteine [mitochondria]

170. HMR_5124
   glycine [cytosol] <=> glycine [mitochondria]

171. HMR_5222
   mitoApo-[ACP] [cytosol] => mitoApo-[ACP] [mitochondria]

172. HMR_5223
   mitothioredoxin [cytosol] => mitothioredoxin [mitochondria]

173. HMR_5225
   STAR [mitochondria] => STAR [cytosol]

174. HMR_5227
   apocytochrome-C [cytosol] <=> apocytochrome-C [mitochondria]

175. HMR_5292
   acetate [cytosol] <=> acetate [mitochondria]
   Genes: SLC16A12 or SLC16A9 or SLC16A13

176. Acetate Mitochondrial Transport via Proton Symport, EC 2.1.1.4
   acetate [cytosol] + H+ [cytosol] <=> acetate [mitochondria] + H+ [mitochondria]
   Evidence: PMID 10198029, 15755952

177. HMR_5304
   dTMP [cytosol] <=> dTMP [mitochondria]

178. HMR_5361
   propanoyl-CoA [cytosol] <=> propanoyl-CoA [mitochondria]

179. HMR_5411
   H+ [cytosol] + L-lactate [cytosol] <=> H+ [mitochondria] + L-lactate [mitochondria]
   Genes: SLC16A1

180. HMR_5420
   Fe2+ [cytosol] => Fe2+ [mitochondria]
   Genes: SLC25A37 or SLC25A28

181. HMR_6328
   ADP [cytosol] + ATP [mitochondria] <=> ADP [mitochondria] + ATP [cytosol]
   Genes: SLC25A5 or SLC25A4 or SLC25A6

182. HMR_6338
   ATP [mitochondria] + dATP [cytosol] => ATP [cytosol] + dATP [mitochondria]
   Genes: SLC25A19

183. HMR_6339
   ATP [mitochondria] + dGTP [cytosol] => ATP [cytosol] + dGTP [mitochondria]
   Genes: SLC25A19

184. HMR_6340
   ATP [mitochondria] + dUTP [cytosol] => ATP [cytosol] + dUTP [mitochondria]
   Genes: SLC25A19

185. HMR_6341
   ADP [mitochondria] + dATP [cytosol] => ADP [cytosol] + dATP [mitochondria]
   Genes: SLC25A19

186. HMR_6342
   ADP [mitochondria] + dGTP [cytosol] => ADP [cytosol] + dGTP [mitochondria]
   Genes: SLC25A19

187. HMR_6343
   ADP [mitochondria] + dUTP [cytosol] => ADP [cytosol] + dUTP [mitochondria]
   Genes: SLC25A19

188. HMR 6408
   dihydrolipoamide [cytosol] + H+ [cytosol] <=> dihydrolipoamide [mitochondria] + H+ [mitochondria]

189. HMR_6431
   13-carboxy-alpha-tocotrienol [cytosol] => 13-carboxy-alpha-tocotrienol [mitochondria]

190. HMR_6438
   3-carboxy-alpha-chromanol [cytosol] <=> 3-carboxy-alpha-chromanol [mitochondria]

191. HMR_6446
   13-carboxy-gamma-tocotrienol [cytosol] => 13-carboxy-gamma-tocotrienol [mitochondria]

192. HMR_6454
   gamma-carboxyethyl-hydroxychroman [mitochondria] => gamma-carboxyethyl-hydroxychroman [cytosol]

193. HMR_6455
   5-carboxy-gamma-chromanol [mitochondria] + H+ [mitochondria] => 5-carboxy-gamma-chromanol [cytosol] + H+ [cytosol]

194. HMR_6469
   13-carboxy-gamma-tocopherol [cytosol] => 13-carboxy-gamma-tocopherol [mitochondria]

195. HMR_6481
   13-carboxy-alpha-tocopherol [cytosol] => 13-carboxy-alpha-tocopherol [mitochondria]

196. HMR_6513
   FAD [mitochondria] + FADH2 [cytosol] <=> FAD [cytosol] + FADH2 [mitochondria]

197. HMR_6517
   hydrogen-cyanide [cytosol] <=> hydrogen-cyanide [mitochondria]

198. HMR_6618
   H+ [cytosol] + thioredoxin [cytosol] <=> H+ [mitochondria] + thioredoxin [mitochondria]

199. HMR_6620
   H+ [cytosol] + oxidized thioredoxin [cytosol] <=> H+ [mitochondria] + oxidized thioredoxin [mitochondria]

200. HMR_6781
   4-hydroxyphenylpyruvate [cytosol] + H+ [cytosol] <=> 4-hydroxyphenylpyruvate [mitochondria] + H+ [mitochondria]

201. HMR_6902
   all-trans-decaprenyl-diphosphate [cytosol] <=> all-trans-decaprenyl-diphosphate [mitochondria]

202. HMR_7638
   H+ [cytosol] => H+ [mitochondria]
   Genes: SLC25A14 or UCP1 or SLC25A27 or UCP3 or UCP2

203. HMR_7708
   glyoxalate [cytosol] <=> glyoxalate [mitochondria]

204. HMR_7719
   uridine [cytosol] <=> uridine [mitochondria]
   Genes: SLC29A1

205. HMR_7723
   cytidine [cytosol] <=> cytidine [mitochondria]
   Genes: SLC29A1

206. HMR 7757
   H+ [cytosol] + succinyl-CoA [cytosol] <=> H+ [mitochondria] + succinyl-CoA [mitochondria]
   Genes: DBI

207. HMR 7758
   choloyl-CoA [cytosol] + H+ [cytosol] <=> choloyl-CoA [mitochondria] + H+ [mitochondria]
   Genes: DBI

208. HMR_7760
   dopamine [cytosol] + H+ [cytosol] <=> dopamine [mitochondria] + H+ [mitochondria]
   Genes: SLC29A4

209. HMR_7769
   SAH [cytosol] + SAM [mitochondria] <=> SAH [mitochondria] + SAM [cytosol]
   Genes: SLC25A26

210. HMR_7833
   ATP [mitochondria] + dTTP [cytosol] => ATP [cytosol] + dTTP [mitochondria]
   Genes: SLC25A19

211. HMR_7834
   ADP [mitochondria] + dTTP [cytosol] => ADP [cytosol] + dTTP [mitochondria]
   Genes: SLC25A19

212. HMR_7845
   ADP [mitochondria] + dCTP [cytosol] => ADP [cytosol] + dCTP [mitochondria]
   Genes: SLC25A19

213. HMR_7846
   ATP [mitochondria] + dCTP [cytosol] => ATP [cytosol] + dCTP [mitochondria]
   Genes: SLC25A19

214. HMR_7897
   ITP [cytosol] <=> ITP [mitochondria]

215. HMR_7899
   dITP [cytosol] <=> dITP [mitochondria]

216. HMR_7914
   10-formyl-THF-glu(5) [mitochondria] => 10-formyl-THF-glu(5) [cytosol]

217. HMR_7917
   10-formyl-THF-glu(6) [mitochondria] => 10-formyl-THF-glu(6) [cytosol]

218. HMR_7923
   10-formyl-THF-glu(7) [mitochondria] => 10-formyl-THF-glu(7) [cytosol]

219. HMR_8000
   (24R)-24,25-dihydroxycalciol [mitochondria] => (24R)-24,25-dihydroxycalciol [cytosol]

220. HMR_8001
   24R,25-dihyoxyvitamin D2 [mitochondria] => 24R,25-dihyoxyvitamin D2 [cytosol]

221. HMR_8089
   L-3-amino-isobutanoate [mitochondria] => L-3-amino-isobutanoate [cytosol]

222. HMR_8093
   2-oxo-3-methylvalerate [cytosol] + H+ [cytosol] => 2-oxo-3-methylvalerate [mitochondria] + H+ [mitochondria]

223. HMR_8099
   4-methyl-2-oxopentanoate [cytosol] + H+ [cytosol] => 4-methyl-2-oxopentanoate [mitochondria] + H+ [mitochondria]

224. HMR_8120
   pentaglutamyl-folate(THF) [mitochondria] => pentaglutamyl-folate(THF) [cytosol]

225. HMR_8122
   hexaglutamyl-folate(DHF) [mitochondria] => hexaglutamyl-folate(DHF) [cytosol]

226. HMR_8124
   hexaglutamyl-folate(THF) [mitochondria] => hexaglutamyl-folate(THF) [cytosol]

227. HMR_8126
   heptaglutamyl-folate(DHF) [mitochondria] => heptaglutamyl-folate(DHF) [cytosol]

228. HMR_8128
   heptaglutamyl-folate(THF) [mitochondria] => heptaglutamyl-folate(THF) [cytosol]

229. HMR_8365
   acetone [cytosol] + H+ [cytosol] <=> acetone [mitochondria] + H+ [mitochondria]
   Genes: SLC16A1

230. Free Diffusion
   acetone [mitochondria] => acetone [extracellular]
   Evidence: PMID 4358819

231. HMR_8411
   O2- [cytosol] <=> O2- [mitochondria]

232. HMR_8438
   dimethylglycine [cytosol] <=> dimethylglycine [mitochondria]

233. HMR_8475
   deoxycytidine [cytosol] <=> deoxycytidine [mitochondria]
   Genes: SLC29A1 or SLC29A2

234. HMR 8505
   lactaldehyde [cytosol] <=> lactaldehyde [mitochondria]

235. HMR 8510
   (R)-S-lactoylglutathione [cytosol] <=> (R)-S-lactoylglutathione [mitochondria]

236. HMR_8513
   D-lactate [cytosol] + H+ [cytosol] <=> D-lactate [mitochondria] + H+ [mitochondria]
   Genes: SLC16A1

237. HMR_8528
   PE-LD pool [cytosol] <=> PE-LD pool [mitochondria]

238. HMR_8562
   indole-3-acetaldehyde [cytosol] <=> indole-3-acetaldehyde [mitochondria]

239. HMR_8614
   cob(II)alamin [cytosol] => cob(II)alamin [mitochondria]

240. HMR_8627
   N-acetyl-L-aspartate [mitochondria] => N-acetyl-L-aspartate [cytosol]

241. HMR_8655
   calcitroic acid [mitochondria] => calcitroic acid [cytosol]

242. HMR_8657
   choline [cytosol] <=> choline [mitochondria]

243. HMR_8680
   corticosterone [cytosol] <=> corticosterone [mitochondria]

244. HMR_8731
   sarcosine [cytosol] <=> sarcosine [mitochondria]

245. HMR 8776
   hydroxypyruvate [cytosol] <=> hydroxypyruvate [mitochondria]

246. HMR_8785
   imidazole-4-acetaldehyde [cytosol] <=> imidazole-4-acetaldehyde [mitochondria]

247. HMR_8848
   thiocyanate [mitochondria] => thiocyanate [cytosol]

248. HMR_8910
   inosine [cytosol] <=> inosine [mitochondria]
   Genes: SLC29A1

249. HMR 9174
   itaconate [cytosol] <=> itaconate [mitochondria]

250. HMR_9675
   glycolate [mitochondria] <=> glycolate [cytosol]

251. HMR_9676
   indoleacetate [mitochondria] <=> indoleacetate [cytosol]

252. HMR_9677
   L-1-pyrroline-3-hydroxy-5-carboxylate [mitochondria] <=> L-1-pyrroline-3-hydroxy-5-carboxylate [cytosol]

253. 10-Formyltetrahydrofolate Mitochondrial Transport via Diffusion
   10-formyl-THF [cytosol] <=> 10-formyl-THF [mitochondria]
   Evidence: PMID 11375437

254. 3-Methyl-2-Oxobutanoate Mitochondrial Transport via Proton Symport
   3-methyl-2-oxobutyrate [cytosol] + H+ [cytosol] => 3-methyl-2-oxobutyrate [mitochondria] + H+ [mitochondria]
   Evidence: PMID 8428987

255. O-Acetylcarnintine Transport into Mitochondria via Diffusion, EC 3.1.3.2
   O-acetylcarnitine [cytosol] <=> O-acetylcarnitine [mitochondria]
   Genes: SLC25A20
   Evidence: PMID 14598172, 977593

256. S-Adenosyl-L-Methionine Reversible Transport, Mitochondrial
   SAH [mitochondria] + SAM [cytosol] <=> SAH [cytosol] + SAM [mitochondria]
   Genes: SLC25A26 or SLC25A26
   Evidence: PMID 14674884

257. Biotin Reversible Transport via Proton Symport, Mitochondria, EC 3.5.1.12
   biotin [cytosol] + H+ [cytosol] <=> H+ [mitochondria] + biotin [mitochondria]
   Genes: SLC16A1 or SLC16A1
   Evidence: PMID 12949353, 15121743, 16011464

258. Butyrate Mitochondrial Transport via Proton Symport, Reversible
   butyrate [cytosol] + H+ [cytosol] <=> H+ [mitochondria] + butyrate [mitochondria]
   Genes: SLC16A1 or SLC16A1

259. Intracellular Transport, EC 1.1.1.197
   CDP-diacylglycerol-LD-PI pool [cytosol] <=> CDP-diacylglycerol-LD-PI pool [mitochondria]

260. Dihydrofolate Reversible Mitochondrial Transport, EC 2.8.2.2
   dihydrofolate [cytosol] <=> dihydrofolate [mitochondria]
   Evidence: PMID 11375437

261. Transport of Iron (Fe2+), Mitochondrial
   Fe2+ [cytosol] + H+ [cytosol] => Fe2+ [mitochondria] + H+ [mitochondria]
   Evidence: PMID 10383398, 12755454

262. Transport of L-Lactate via Diffusion, Mitochondrial, EC 2.3.1.21
   L-lactate [cytosol] => L-lactate [mitochondria]
   Genes: AQP9
   Evidence: PMID 12096044, 16126913, 9733774

263. Phosphatidylcholine Flippase, EC 3.6.3.1
   ATP [cytosol] + H2O [cytosol] + PC-LD pool [mitochondria] => ADP [cytosol] + H+ [cytosol] + PC-LD pool [cytosol] + Pi [cytosol]
   Genes: ATP10A
   Evidence: PMID 10856717, 11353404

264. Phosphatidylethanolamine Flippase, EC 3.6.3.1
   ATP [cytosol] + H2O [cytosol] + PE-LD pool [cytosol] => ADP [cytosol] + H+ [cytosol] + PE-LD pool [mitochondria] + Pi [cytosol]
   Genes: ATP8A1 or ATP10A
   Evidence: PMID 10198212, 10856717, 11353404

265. Propionate Transport, Diffusion
   propanoate [cytosol] => propanoate [mitochondria]
   Evidence: PMID 8135845

266. Phosphatidylserine Flippase
   ATP [cytosol] + H2O [cytosol] + PS-LD pool [cytosol] => ADP [cytosol] + H+ [cytosol] + Pi [cytosol] + PS-LD pool [mitochondria]
   Genes: ATP8A1 or ATP10A
   Evidence: PMID 10198212, 10856717, 11353404

267. Pyridoxamine 5'-Phosphate Transport via Diffusion, Mitochondrial
   pyridoxamine-phosphate [cytosol] <=> pyridoxamine-phosphate [mitochondria]
   Evidence: PMID 6263901, 7174673

268. Pyridoxal 5'-Phosphate Transport via Diffusion, Mitochondrial
   pyridoxal-phosphate [cytosol] <=> pyridoxal-phosphate [mitochondria]
   Evidence: PMID 6263901, 7174673

269. Thiamine Diphosphate Transport in via Anion Antiport, Mitochondria
   2 H2O [mitochondria] + thiamin-PP [cytosol] => 2 H2O [cytosol] + thiamin-PP [mitochondria]
   Evidence: PMID 12014993

270. Thiamine Transport in via Proton Symport, Mitochondrial, EC 2.3.1.21
   H+ [cytosol] + thiamin [cytosol] => H+ [mitochondria] + thiamin [mitochondria]
   Evidence: PMID 12014993

271. 27 Hydroxy Cholesterol Transport
   26-hydroxycholesterol [endoplasmic reticulum] <=> 26-hydroxycholesterol [mitochondria]

272. Transport of 26-Hydroxycholesterol, Intracellular
   26-hydroxycholesterol [mitochondria] <=> 26-hydroxycholesterol [cytosol]

273. Mitochondrial Carrier (Mc) Tcdb:2.A.29.21.1, EC 2.3.1.85
   GDP [mitochondria] + GTP [cytosol] <=> GDP [cytosol] + GTP [mitochondria]
   Genes: SLC25A6
   Evidence: PMID 11078702

274. Free Diffusion
   HCO3- [cytosol] <=> HCO3- [mitochondria]
   Evidence: PMID 911815

275. Postulated Transport Reaction
   3alpha,7alpha-dihydroxy-5beta-cholest-24-enoyl-CoA [mitochondria] <=> 3alpha,7alpha-dihydroxy-5beta-cholest-24-enoyl-CoA [cytosol]
   Evidence: PMID 10884298, 6469982

276. Vesicular Transport
   tyrosine [cytosol] => tyrosine [mitochondria]
   Evidence: PMID 10049700, 10574970, 11389679, 11557028, 11564694, 12824232, 12930836, 14574404, 16288981, 911815

277. Biosynthesis of Steroids Enzyme Catalyzed
   2 H2O + 4alpha-methylzymosterol => CO2 + 6 H+ + zymosterol  (endoplasmic reticulum)
   Evidence: PMID 11108725

Subsystem: Transport, mitochondrial